Cardiolipin Biosynthesis CL(20:5(5Z,8Z,11Z,14Z,17Z)/22:6(4Z,7Z,10Z,13Z,16Z,19Z)/22:5(7Z,10Z,13Z,16Z,19Z)/18:0) (SMP0344249)

Organism: Mus musculus
Category: Metabolite Pathway / Metabolic

Description
Cardiolipin (CL) is an important component of the inner mitochondrial membrane where it constitutes about 20% of the total lipid composition. It is essential for the optimal function of numerous enzymes that are involved in mitochondrial energy metabolism (Wikipedia). Cardiolipin biosynthesis occurs mainly in the mitochondria, but there also exists an alternative synthesis route for CDP-diacylglycerol that takes place in the endoplasmic reticulum. This second route may supplement this pathway. All membrane-localized enzymes are coloured dark green in the image. First, dihydroxyacetone phosphate (or glycerone phosphate) from glycolysis is used by the cytosolic enzyme glycerol-3-phosphate dehydrogenase [NAD(+)] to synthesize sn-glycerol 3-phosphate. Second, the mitochondrial outer membrane enzyme glycerol-3-phosphate acyltransferase esterifies an acyl-group to the sn-1 position of sn-glycerol 3-phosphate to form 1-acyl-sn-glycerol 3-phosphate (lysophosphatidic acid or LPA). Third, the enzyme 1-acyl-sn-glycerol-3-phosphate acyltransferase converts LPA into phosphatidic acid (PA or 1,2-diacyl-sn-glycerol 3-phosphate) by esterifying an acyl-group to the sn-2 position of the glycerol backbone. PA is then transferred to the inner mitochondrial membrane to continue cardiolipin synthesis. Fourth, magnesium-dependent phosphatidate cytidylyltransferase catalyzes the conversion of PA into CDP-diacylglycerol. Fifth, CDP-diacylglycerol--glycerol-3-phosphate 3-phosphatidyltransferase synthesizes phosphatidylglycerophosphate (PGP). Sixth, phosphatidylglycerophosphatase and protein-tyrosine phosphatase dephosphorylates PGP to form phosphatidylglycerol (PG). Last, cardiolipin synthase catalyzes the synthesis of cardiolipin by transferring a phosphatidyl group from a second CDP-diacylglycerol to PG. It requires a divalent metal cation cofactor.

Proteins
Glycerol-3-phosphate dehydrogenase [NAD(+)], cytoplasmic (Gpd1, P13707); Glycerol-3-phosphate dehydrogenase [NAD(+)], cytoplasmic (Gpd1, Q5DTS5); 1-Acyl-sn-glycerol-3-phosphate acyltransferase epsilon (Agpat5, Q9D1E8); 1-acyl-sn-glycerol-3-phosphate acyltransferase epsilon (Agpat5, Q8CGN6); Phosphatidate cytidylyltransferase 2 (Cds2, Q99L43); Phosphatidate cytidylyltransferase 2 (Cds2, Q6NSU1); CDP-diacylglycerol--glycerol-3-phosphate 3-phosphatidyltransferase, mitochondrial (Pgs1, Q8BHF7); CDP-diacylglycerol--glycerol-3-phosphate 3-phosphatidyltransferase, mitochondrial (Pgs1, Q8R4R7); Phosphatidylglycerophosphatase and protein-tyrosine phosphatase 1 (Ptpmt1, Q66GT5); Phosphatidylglycerophosphatase and protein-tyrosine phosphatase 1 (Ptpmt1, Q9D622); Glycerol-3-phosphate acyltransferase; Cardiolipin synthase

Genes in the diagram
Gpam, Crls1

Metabolites
CDP-DG(22:5(7Z,10Z,13Z,16Z,19Z)/18:0); Coenzyme A; Cytidine monophosphate; Cytidine triphosphate; Dihydroxyacetone phosphate; Docosahexaenoyl-CoA; Eicosapentaenoyl-CoA; Glycerol 3-phosphate; Hydrogen Ion; LysoPA(20:5(5Z,8Z,11Z,14Z,17Z)/0:0); NAD; NADH; PA(20:5(5Z,8Z,11Z,14Z,17Z)/22:6(4Z,7Z,10Z,13Z,16Z,19Z)); PG(16:0/16:0); Phosphate; Pyrophosphate; Water

Reactions among these elements
1. Dihydroxyacetone phosphate + NADH => Glycerol 3-phosphate + NAD; enzyme: Glycerol-3-phosphate dehydrogenase [NAD(+)], cytoplasmic (Gpd1)
2. Eicosapentaenoyl-CoA + Glycerol 3-phosphate => Coenzyme A + LysoPA(20:5(5Z,8Z,11Z,14Z,17Z)/0:0); enzyme: Glycerol-3-phosphate acyltransferase (Gpam)
3. LysoPA(20:5(5Z,8Z,11Z,14Z,17Z)/0:0) + Docosahexaenoyl-CoA => Coenzyme A + PA(20:5(5Z,8Z,11Z,14Z,17Z)/22:6(4Z,7Z,10Z,13Z,16Z,19Z)); enzyme: 1-Acyl-sn-glycerol-3-phosphate acyltransferase epsilon

References
PMID 3027100, PMID 3755721, PMID 3015943, PMID 1721057, PMID 16682971, PMID 16141072